Lactobacillus plantarum strain RI-393 (Tjmoutinho/Lactobacillus): Valine, leucine and isoleucine degradation
Organism: Lactiplantibacillus plantarum
3 reactions and 1 gene.
The model file names no subsystems; reactions are grouped by the subsystem or pathway that their identifiers have in BiGG, VMH, KEGG or MetaCyc, so a group may be only a fragment of its pathway.

1. L-Isoleucine:2-oxoglutarate aminotransferase (rxn01575_c), EC 2.6.1.42
   2-Oxoglutarate + L-Isoleucine ⇌ L-Glutamate + 3MOP  (cytosol)
   Genes: 1590_._620_._peg_._1791

2. L-Valine:2-oxoglutarate aminotransferase (rxn00903_c), EC 2.6.1.42, 2.6.1.6
   2-Oxoglutarate + L-Valine ⇌ L-Glutamate + 3-Methyl-2-oxobutanoate  (cytosol)
   Genes: 1590_._620_._peg_._1791

3. L-Leucine:2-oxoglutarate aminotransferase (rxn00806_c), EC 2.6.1.42, 2.6.1.6, 2.6.1.67
   2-Oxoglutarate + L-Leucine ⇌ L-Glutamate + 4MOP  (cytosol)
   Genes: 1590_._620_._peg_._1791